Latilactobacillus_curvatus_ELA214060__testmultiplegenomes.RAST.fbamodel (TheMEMOLab/SalmonMicrobialGenomeAtlas_SMGA): Purine metabolism
Organism: Latilactobacillus curvatus
51 reactions and 47 genes.
The model file names no subsystems; reactions are grouped by the subsystem or pathway that their identifiers have in BiGG, VMH, KEGG or MetaCyc, so a group may be only a fragment of its pathway.

1. ATP:AMP phosphotransferase (rxn00097_c0), EC 2.7.4.3
   ATP + AMP + H+ ⇌ 2 ADP  (cytosol_0)
   Genes: Latilactobacillus_curvatus_ELA214060__testmultiplegenomes.RAST.CDS.1267

2. XTP pyrophosphohydrolase (rxn01962_c0), EC 3.6.1.-, 3.6.1.19, 3.6.1.66
   H2O + XTP → PPi + 2 H+ + XMP  (cytosol_0)
   Genes: Latilactobacillus_curvatus_ELA214060__testmultiplegenomes.RAST.CDS.162

3. Xanthosine-5'-phosphate:L-glutamine amido-ligase (AMP-forming) (rxn00917_c0), EC 6.3.5.2
   H2O + ATP + L-Glutamine + XMP → PPi + AMP + L-Glutamate + 3 H+ + GMP  (cytosol_0)
   Genes: Latilactobacillus_curvatus_ELA214060__testmultiplegenomes.RAST.CDS.1341 or Latilactobacillus_curvatus_ELA214060__testmultiplegenomes.RAST.CDS.1341

4. inosine 5 phosphate NADP plus oxidoreductase aminating (rxn00837_c0), EC 1.6.6.8, 1.7.1.7
   NADPH + 2 H+ + GMP → NADP + NH3 + IMP  (cytosol_0)
   Genes: Latilactobacillus_curvatus_ELA214060__testmultiplegenomes.RAST.CDS.1168

5. IMP:L-aspartate ligase (GDP-forming) (rxn00838_c0), EC 6.3.4.4
   GTP + L-Aspartate + IMP → Phosphate + GDP + 2 H+ + Adenylosuccinate  (cytosol_0)
   Genes: Latilactobacillus_curvatus_ELA214060__testmultiplegenomes.RAST.CDS.739

6. N6 1 2 dicarboxyethylAMP AMP lyase fumarate forming (rxn00800_c0), EC 4.3.2.2
   Adenylosuccinate ⇌ AMP + Fumarate  (cytosol_0)
   Genes: (Latilactobacillus_curvatus_ELA214060__testmultiplegenomes.RAST.CDS.971 or Latilactobacillus_curvatus_ELA214060__testmultiplegenomes.RAST.CDS.294) or (Latilactobacillus_curvatus_ELA214060__testmultiplegenomes.RAST.CDS.971 or Latilactobacillus_curvatus_ELA214060__testmultiplegenomes.RAST.CDS.294)

7. 1 5 Phosphoribosyl 5 amino 4 N succinocarboxamide imidazole AMP lyase (rxn03136_c0), EC 4.3.2.2
   SAICAR ⇌ H+ + Fumarate + AICAR  (cytosol_0)
   Genes: Latilactobacillus_curvatus_ELA214060__testmultiplegenomes.RAST.CDS.294 or Latilactobacillus_curvatus_ELA214060__testmultiplegenomes.RAST.CDS.971

8. 1 5 Phosphoribosyl 5 amino 4 imidazolecarboxamide pyrophosphate phosphoribosyltransferase (rxn03039_c0), EC 2.4.2.7
   PPi + H+ + AICAR ⇌ PRPP + 5-Amino-4-imidazolecarboxyamide  (cytosol_0)
   Genes: Latilactobacillus_curvatus_ELA214060__testmultiplegenomes.RAST.CDS.1159

9. IMP diphosphate phospho D ribosyltransferase (rxn00836_c0), EC 2.4.2.8
   PRPP + HYXN → PPi + H+ + IMP  (cytosol_0)
   Genes: Latilactobacillus_curvatus_ELA214060__testmultiplegenomes.RAST.CDS.437

10. IMP 1,2-hydrolase (decyclizing) (rxn00832_c0), EC 2.1.2.3, 3.5.4.10
   H2O + IMP ⇌ FAICAR  (cytosol_0)
   Genes: Latilactobacillus_curvatus_ELA214060__testmultiplegenomes.RAST.CDS.963

11. 10 Formyltetrahydrofolate 5 phosphoribosyl 5 amino 4 imidazolecarboxamide formyltransferase (rxn03137_c0), EC 2.1.2.3
   10-Formyltetrahydrofolate + AICAR ⇌ Tetrahydrofolate + FAICAR  (cytosol_0)
   Genes: Latilactobacillus_curvatus_ELA214060__testmultiplegenomes.RAST.CDS.963

12. 10 Formyltetrahydrofolate 5 phosphoribosylglycinamide formyltransferase (rxn03004_c0), EC 2.1.2.2
   10-Formyltetrahydrofolate + GAR ⇌ H+ + Tetrahydrofolate + N-Formyl-GAR  (cytosol_0)
   Genes: Latilactobacillus_curvatus_ELA214060__testmultiplegenomes.RAST.CDS.964

13. 5 Phosphoribosylformylglycinamide L glutamine amido ligase ADP forming (rxn03084_c0), EC 6.3.5.3
   H2O + ATP + L-Glutamine + N-Formyl-GAR → ADP + Phosphate + L-Glutamate + H+ + 5'-Phosphoribosylformylglycinamidine  (cytosol_0)
   Genes: Latilactobacillus_curvatus_ELA214060__testmultiplegenomes.RAST.CDS.969 and Latilactobacillus_curvatus_ELA214060__testmultiplegenomes.RAST.CDS.967 and Latilactobacillus_curvatus_ELA214060__testmultiplegenomes.RAST.CDS.968

14. 2 Formamido N1 5 phosphoribosylacetamidine cyclo ligase ADP forming (rxn02937_c0), EC 6.3.3.1
   ATP + 5'-Phosphoribosylformylglycinamidine → ADP + Phosphate + H+ + AIR  (cytosol_0)
   Genes: Latilactobacillus_curvatus_ELA214060__testmultiplegenomes.RAST.CDS.965

15. 5 amino 1 5 phospho D ribosylimidazole carbon dioxide ligase ADP forming (rxn05114_c0), EC 6.3.4.18
   ATP + H2CO3 + AIR → ADP + Phosphate + H+ + 5-phosphoribosyl-5-carboxyaminoimidazole  (cytosol_0)
   Genes: Latilactobacillus_curvatus_ELA214060__testmultiplegenomes.RAST.CDS.972 or Latilactobacillus_curvatus_ELA214060__testmultiplegenomes.RAST.CDS.295

16. 5-carboxyamino-1-(5-phospho-D-ribosyl)imidazole carboxymutase (rxn05115_c0), EC 5.4.99.18
   5-phosphoribosyl-5-carboxyaminoimidazole ⇌ 5'-Phosphoribosyl-4-carboxy-5-aminoimidazole  (cytosol_0)
   Genes: Latilactobacillus_curvatus_ELA214060__testmultiplegenomes.RAST.CDS.973

17. 1 5 Phosphoribosyl 5 amino 4 carboxyimidazole L aspartate ligase ADP forming (rxn03147_c0), EC 6.3.2.6
   ATP + L-Aspartate + 5'-Phosphoribosyl-4-carboxy-5-aminoimidazole → ADP + Phosphate + H+ + SAICAR  (cytosol_0)
   Genes: Latilactobacillus_curvatus_ELA214060__testmultiplegenomes.RAST.CDS.970

18. IMP:NAD+ oxidoreductase (rxn00834_c0), EC 1.1.1.205
   H2O + NAD + IMP ⇌ NADH + H+ + XMP  (cytosol_0)
   Genes: Latilactobacillus_curvatus_ELA214060__testmultiplegenomes.RAST.CDS.67 or Latilactobacillus_curvatus_ELA214060__testmultiplegenomes.RAST.CDS.164

19. AMP diphosphate phospho D ribosyltransferase (rxn00139_c0), EC 2.4.2.7, 2.4.2.8
   PRPP + Adenine → PPi + AMP + H+  (cytosol_0)
   Genes: Latilactobacillus_curvatus_ELA214060__testmultiplegenomes.RAST.CDS.1159

20. 5 phosphoribosylamine diphosphate phospho alpha D ribosyltransferase glutamate amidating (rxn00790_c0), EC 2.4.2.14
   H2O + L-Glutamine + PRPP → PPi + L-Glutamate + H+ + 5-Phosphoribosylamine  (cytosol_0)
   Genes: Latilactobacillus_curvatus_ELA214060__testmultiplegenomes.RAST.CDS.966

21. 5-Phospho-D-ribosylamine:glycine ligase (ADP-forming) (rxn02895_c0), EC 6.3.4.13
   ATP + Glycine + 5-Phosphoribosylamine → ADP + Phosphate + H+ + GAR  (cytosol_0)
   Genes: Latilactobacillus_curvatus_ELA214060__testmultiplegenomes.RAST.CDS.962

22. GMP diphosphate 5 phospho alpha D ribosyltransferase (rxn00915_c0), EC 2.4.2.22, 2.4.2.7, 2.4.2.8
   PRPP + Guanine → PPi + H+ + GMP  (cytosol_0)
   Genes: Latilactobacillus_curvatus_ELA214060__testmultiplegenomes.RAST.CDS.437

23. ATP GMP phosphotransferase (rxn00239_c0), EC 2.7.4.8
   ATP + H+ + GMP ⇌ ADP + GDP  (cytosol_0)
   Genes: Latilactobacillus_curvatus_ELA214060__testmultiplegenomes.RAST.CDS.1653 or Latilactobacillus_curvatus_ELA214060__testmultiplegenomes.RAST.CDS.943

24. XMP:pyrophosphate phosphoribosyltransferase (rxn01544_c0), EC 2.4.2.22, 2.4.2.8
   PRPP + XAN → PPi + H+ + XMP  (cytosol_0)
   Genes: Latilactobacillus_curvatus_ELA214060__testmultiplegenomes.RAST.CDS.296

25. guanosine 3 5 bisdiphosphate 3 diphosphohydrolase (rxn00242_c0), EC 3.1.7.2
   H2O + Guanosine 3',5'-bis(diphosphate) → PPi + GDP  (cytosol_0)
   Genes: Latilactobacillus_curvatus_ELA214060__testmultiplegenomes.RAST.CDS.1527

26. Inosine 5'-triphosphate pyrophosphohydrolase (rxn00514_c0), EC 3.6.1.-, 3.6.1.19, 3.6.1.8
   H2O + ITP → PPi + 2 H+ + IMP  (cytosol_0)
   Genes: Latilactobacillus_curvatus_ELA214060__testmultiplegenomes.RAST.CDS.162

27. 2 Deoxyguanosine 5 triphosphate oxydized thioredoxin 2 oxidoreductase (rxn05234_c0), EC 1.17.4.2
   GTP + trdrd → H2O + dGTP + trdox  (cytosol_0)
   Genes: Latilactobacillus_curvatus_ELA214060__testmultiplegenomes.RAST.CDS.780

28. dGTP pyruvate 2 O phosphotransferase (rxn01354_c0), EC 2.7.1.40
   Pyruvate + dGTP ⇌ Phosphoenolpyruvate + H+ + dGDP  (cytosol_0)
   Genes: Latilactobacillus_curvatus_ELA214060__testmultiplegenomes.RAST.CDS.538

29. dATP pyruvate 2 O phosphotransferase (rxn00840_c0), EC 2.7.1.40
   Pyruvate + dATP ⇌ Phosphoenolpyruvate + H+ + dADP  (cytosol_0)
   Genes: Latilactobacillus_curvatus_ELA214060__testmultiplegenomes.RAST.CDS.538

30. ATP dAMP phosphotransferase (rxn01127_c0), EC 2.7.4.11, 2.7.4.3
   ATP + H+ + dAMP ⇌ ADP + dADP  (cytosol_0)
   Genes: Latilactobacillus_curvatus_ELA214060__testmultiplegenomes.RAST.CDS.1267

31. ATP:(d)GMP phosphotransferase (rxn01509_c0), EC 2.7.4.12, 2.7.4.8
   ATP + H+ + dGMP ⇌ ADP + dGDP  (cytosol_0)
   Genes: Latilactobacillus_curvatus_ELA214060__testmultiplegenomes.RAST.CDS.1653 or Latilactobacillus_curvatus_ELA214060__testmultiplegenomes.RAST.CDS.943

32. rxn04457 (rxn04457_c0)
   5-Hydroxy-2-oxo-4-ureido-2,5-dihydro-1H-imidazole-5-carboxylate → CO2 + (R)-Allantoin  (cytosol_0)
   Genes: unknown gene

33. Adenosine ribohydrolase (rxn00927_c0), EC 3.2.2.1, 3.2.2.7, 3.2.2.8
   H2O + Adenosine ⇌ D-Ribose + Adenine  (cytosol_0)
   Genes: Latilactobacillus_curvatus_ELA214060__testmultiplegenomes.RAST.CDS.47

34. Xanthosine ribohydrolase (rxn01545_c0), EC 3.2.2.1, 3.2.2.8
   H2O + Xanthosine ⇌ D-Ribose + XAN  (cytosol_0)
   Genes: Latilactobacillus_curvatus_ELA214060__testmultiplegenomes.RAST.CDS.61 or Latilactobacillus_curvatus_ELA214060__testmultiplegenomes.RAST.CDS.1565

35. Inosine ribohydrolase (rxn01299_c0), EC 3.2.2.1, 3.2.2.2, 3.2.2.8
   H2O + Inosine ⇌ D-Ribose + HYXN  (cytosol_0)
   Genes: Latilactobacillus_curvatus_ELA214060__testmultiplegenomes.RAST.CDS.47 or (Latilactobacillus_curvatus_ELA214060__testmultiplegenomes.RAST.CDS.1565 or Latilactobacillus_curvatus_ELA214060__testmultiplegenomes.RAST.CDS.61)

36. Guanosine ribohydrolase (rxn01226_c0), EC 3.2.2.1, 3.2.2.8
   H2O + Guanosine ⇌ D-Ribose + Guanine  (cytosol_0)
   Genes: Latilactobacillus_curvatus_ELA214060__testmultiplegenomes.RAST.CDS.61 or Latilactobacillus_curvatus_ELA214060__testmultiplegenomes.RAST.CDS.1565

37. Guanine aminohydrolase (rxn01225_c0), EC 3.5.4.3
   H2O + H+ + Guanine → NH3 + XAN  (cytosol_0)
   Genes: Latilactobacillus_curvatus_ELA214060__testmultiplegenomes.RAST.CDS.94

38. Adenine aminohydrolase (rxn00926_c0), EC 3.5.4.2
   H2O + H+ + Adenine → NH3 + HYXN  (cytosol_0)
   Genes: Latilactobacillus_curvatus_ELA214060__testmultiplegenomes.RAST.CDS.341

39. ADPribose ribophosphohydrolase (rxn00775_c0), EC 3.6.1.-, 3.6.1.13, 3.6.1.21
   H2O + ADPribose → AMP + 2 H+ + ribose-5-phosphate  (cytosol_0)
   Genes: Latilactobacillus_curvatus_ELA214060__testmultiplegenomes.RAST.CDS.1041

40. ATP:deoxyadenosine 5'-phosphotransferase (rxn01508_c0), EC 2.7.1.76
   ATP + Deoxyadenosine → ADP + H+ + dAMP  (cytosol_0)
   Genes: Latilactobacillus_curvatus_ELA214060__testmultiplegenomes.RAST.CDS.672 and Latilactobacillus_curvatus_ELA214060__testmultiplegenomes.RAST.CDS.672

41. 2 Deoxyadenosine 5 diphosphate oxidized thioredoxin 2 oxidoreductase (rxn05231_c0), EC 1.17.4.1
   ADP + trdrd → H2O + dADP + trdox  (cytosol_0)
   Genes: Latilactobacillus_curvatus_ELA214060__testmultiplegenomes.RAST.CDS.448 and Latilactobacillus_curvatus_ELA214060__testmultiplegenomes.RAST.CDS.447 and Latilactobacillus_curvatus_ELA214060__testmultiplegenomes.RAST.CDS.1078

42. GTP pyruvate 2 O phosphotransferase (rxn00304_c0), EC 2.7.1.40
   Pyruvate + GTP → GDP + Phosphoenolpyruvate + H+  (cytosol_0)
   Genes: Latilactobacillus_curvatus_ELA214060__testmultiplegenomes.RAST.CDS.538

43. ATP GTP 3 diphosphotransferase (rxn00303_c0), EC 2.7.6.5
   ATP + GTP → AMP + 2 H+ + Guanosine 5'-triphosphate,3'-diphosphate  (cytosol_0)
   Genes: Latilactobacillus_curvatus_ELA214060__testmultiplegenomes.RAST.CDS.1527 or Latilactobacillus_curvatus_ELA214060__testmultiplegenomes.RAST.CDS.796

44. ATP diphosphate lyase cyclizing 3 5 cyclic AMP forming (rxn00065_c0), EC 4.6.1.1
   ATP → PPi + H+ + cAMP  (cytosol_0)
   Genes: Latilactobacillus_curvatus_ELA214060__testmultiplegenomes.RAST.CDS.795

45. GTP phosphohydrolase (vesicle-releasing) (rxn00241_c0), EC 3.6.1.15, 3.6.1.5, 3.6.5.1
   H2O + GTP → Phosphate + GDP + H+  (cytosol_0)
   Genes: Latilactobacillus_curvatus_ELA214060__testmultiplegenomes.RAST.CDS.1290 or Latilactobacillus_curvatus_ELA214060__testmultiplegenomes.RAST.CDS.935

46. 2 Deoxyguanosine 5 diphosphate oxidized thioredoxin 2 oxidoreductase (rxn05233_c0), EC 1.17.4.1
   GDP + trdrd → H2O + dGDP + trdox  (cytosol_0)
   Genes: (Latilactobacillus_curvatus_ELA214060__testmultiplegenomes.RAST.CDS.1078 and Latilactobacillus_curvatus_ELA214060__testmultiplegenomes.RAST.CDS.447 and Latilactobacillus_curvatus_ELA214060__testmultiplegenomes.RAST.CDS.448) or (Latilactobacillus_curvatus_ELA214060__testmultiplegenomes.RAST.CDS.1790 or Latilactobacillus_curvatus_ELA214060__testmultiplegenomes.RAST.CDS.154 or Latilactobacillus_curvatus_ELA214060__testmultiplegenomes.RAST.CDS.1605)

47. 2'-Deoxyinosine-5'-triphosphate pyrophosphohydrolase (rxn02518_c0), EC 3.6.1.-, 3.6.1.19
   H2O + dITP → PPi + 2 H+ + dIMP  (cytosol_0)
   Genes: Latilactobacillus_curvatus_ELA214060__testmultiplegenomes.RAST.CDS.162

48. 2 Deoxyadenosine 5 triphosphate oxydized thioredoxin 2 oxidoreductase (rxn05232_c0), EC 1.17.4.2
   ATP + trdrd → H2O + dATP + trdox  (cytosol_0)
   Genes: Latilactobacillus_curvatus_ELA214060__testmultiplegenomes.RAST.CDS.780

49. ATP GDP phosphotransferase (rxn00237_c0), EC 2.7.4.6
   ATP + GDP → GTP + ADP  (cytosol_0)
   Genes: unknown gene

50. 2'-Deoxyguanosine 5'-monophosphate phosphohydrolase (rxn01445_c0), EC 3.1.3.5
   H2O + dGMP → Phosphate + Deoxyguanosine  (cytosol_0)
   Genes: Latilactobacillus_curvatus_ELA214060__testmultiplegenomes.RAST.CDS.1580

51. ATP:deoxyguanosine 5'-phosphotransferase (rxn01444_c0), EC 2.7.1.113
   ATP + Deoxyguanosine → ADP + H+ + dGMP  (cytosol_0)
   Genes: Latilactobacillus_curvatus_ELA214060__testmultiplegenomes.RAST.CDS.672 and Latilactobacillus_curvatus_ELA214060__testmultiplegenomes.RAST.CDS.672

Genes: Latilactobacillus_curvatus_ELA214060__testmultiplegenomes.RAST.CDS.1267, Latilactobacillus_curvatus_ELA214060__testmultiplegenomes.RAST.CDS.437, Latilactobacillus_curvatus_ELA214060__testmultiplegenomes.RAST.CDS.971, Latilactobacillus_curvatus_ELA214060__testmultiplegenomes.RAST.CDS.294, Latilactobacillus_curvatus_ELA214060__testmultiplegenomes.RAST.CDS.1159, Latilactobacillus_curvatus_ELA214060__testmultiplegenomes.RAST.CDS.162, Latilactobacillus_curvatus_ELA214060__testmultiplegenomes.RAST.CDS.1527, Latilactobacillus_curvatus_ELA214060__testmultiplegenomes.RAST.CDS.1168, Latilactobacillus_curvatus_ELA214060__testmultiplegenomes.RAST.CDS.341, Latilactobacillus_curvatus_ELA214060__testmultiplegenomes.RAST.CDS.538, Latilactobacillus_curvatus_ELA214060__testmultiplegenomes.RAST.CDS.1580, Latilactobacillus_curvatus_ELA214060__testmultiplegenomes.RAST.CDS.1341, Latilactobacillus_curvatus_ELA214060__testmultiplegenomes.RAST.CDS.780, Latilactobacillus_curvatus_ELA214060__testmultiplegenomes.RAST.CDS.672, Latilactobacillus_curvatus_ELA214060__testmultiplegenomes.RAST.CDS.47, Latilactobacillus_curvatus_ELA214060__testmultiplegenomes.RAST.CDS.61, Latilactobacillus_curvatus_ELA214060__testmultiplegenomes.RAST.CDS.1565, Latilactobacillus_curvatus_ELA214060__testmultiplegenomes.RAST.CDS.966, Latilactobacillus_curvatus_ELA214060__testmultiplegenomes.RAST.CDS.739, Latilactobacillus_curvatus_ELA214060__testmultiplegenomes.RAST.CDS.1653, Latilactobacillus_curvatus_ELA214060__testmultiplegenomes.RAST.CDS.943, Latilactobacillus_curvatus_ELA214060__testmultiplegenomes.RAST.CDS.970, Latilactobacillus_curvatus_ELA214060__testmultiplegenomes.RAST.CDS.296, Latilactobacillus_curvatus_ELA214060__testmultiplegenomes.RAST.CDS.963, Latilactobacillus_curvatus_ELA214060__testmultiplegenomes.RAST.CDS.973, Latilactobacillus_curvatus_ELA214060__testmultiplegenomes.RAST.CDS.1041, Latilactobacillus_curvatus_ELA214060__testmultiplegenomes.RAST.CDS.962, Latilactobacillus_curvatus_ELA214060__testmultiplegenomes.RAST.CDS.448, Latilactobacillus_curvatus_ELA214060__testmultiplegenomes.RAST.CDS.447, Latilactobacillus_curvatus_ELA214060__testmultiplegenomes.RAST.CDS.1078, Latilactobacillus_curvatus_ELA214060__testmultiplegenomes.RAST.CDS.796, Latilactobacillus_curvatus_ELA214060__testmultiplegenomes.RAST.CDS.795, Latilactobacillus_curvatus_ELA214060__testmultiplegenomes.RAST.CDS.965, Latilactobacillus_curvatus_ELA214060__testmultiplegenomes.RAST.CDS.67, Latilactobacillus_curvatus_ELA214060__testmultiplegenomes.RAST.CDS.164, Latilactobacillus_curvatus_ELA214060__testmultiplegenomes.RAST.CDS.1290, Latilactobacillus_curvatus_ELA214060__testmultiplegenomes.RAST.CDS.935, Latilactobacillus_curvatus_ELA214060__testmultiplegenomes.RAST.CDS.969, Latilactobacillus_curvatus_ELA214060__testmultiplegenomes.RAST.CDS.967, Latilactobacillus_curvatus_ELA214060__testmultiplegenomes.RAST.CDS.968, Latilactobacillus_curvatus_ELA214060__testmultiplegenomes.RAST.CDS.1790, Latilactobacillus_curvatus_ELA214060__testmultiplegenomes.RAST.CDS.154, Latilactobacillus_curvatus_ELA214060__testmultiplegenomes.RAST.CDS.1605, Latilactobacillus_curvatus_ELA214060__testmultiplegenomes.RAST.CDS.94, Latilactobacillus_curvatus_ELA214060__testmultiplegenomes.RAST.CDS.972, Latilactobacillus_curvatus_ELA214060__testmultiplegenomes.RAST.CDS.295, Latilactobacillus_curvatus_ELA214060__testmultiplegenomes.RAST.CDS.964